One subsystem of Path2Models BMID000000141966, a genome-scale metabolic model of Methanotorris igneus (strain DSM 5666 / JCM 11834 / Kol 5): 12 reactions and 8 genes.
The model assigns no subsystems; reactions are grouped by the KEGG pathway of their KEGG reaction, so a group may be only a fragment of its pathway. Arrows are two-way because the pipeline did not curate directions.

reaction | equation | compartment | EC | gene rule | PMID
5,10-Methylenetetrahydrofolate:dUMP C-methyltransferase | (6R)-5,10-methylenetetrahydrofolate + dUMP <-> dTMP + dihydrofolate(2-) | intracellular | 2.1.1.45 | METIG_RS00855 or MetaCyc_GIW6_173_MONOMER | -
5,10-Methylenetetrahydrofolate:glycine hydroxymethyltransferase | (6R)-5,10-methylenetetrahydrofolate + H2O + glycine <-> L-serine + (6S)-5,6,7,8-tetrahydrofolate | intracellular | 2.1.2.1 | glyA or MetaCyc_GIW6_39_MONOMER | -
10-Formyltetrahydrofolate:5'-phosphoribosylglycinamide formyltransferase | H(+) + N(2)-formyl-N(1)-(5-phospho-D-ribosyl)glycinamide(2-) + (6S)-5,6,7,8-tetrahydrofolate <-> 10-formyltetrahydrofolate(2-) + N(1)-(5-phospho-D-ribosyl)glycinamide(1-) | intracellular | 2.1.2.2 | purT | -
10-Formyltetrahydrofolate:5'-phosphoribosyl-5-amino-4-imidazolecarboxamide formyltransferase | 10-formyltetrahydrofolate(2-) + 5-amino-1-(5-phospho-D-ribosyl)imidazole-4-carboxamide(2-) <-> 5-formamido-1-(5-phospho-D-ribosyl)imidazole-4-carboxamide(2-) + (6S)-5,6,7,8-tetrahydrofolate | intracellular | 2.1.2.3 | METIG_RS02720 or purT | -
R04326 | H2O + N(1)-(5-phospho-D-ribosyl)glycinamide(1-) + (6R)-5,10-methenyltetrahydrofolate <-> 2 H(+) + N(2)-formyl-N(1)-(5-phospho-D-ribosyl)glycinamide(2-) + (6S)-5,6,7,8-tetrahydrofolate | intracellular | 2.1.2.2 | purT | -
5-Methyltetrahydrofolate:L-homocysteine S-methyltransferase | L-methionine zwitterion + (6S)-5,6,7,8-tetrahydrofolate <-> homocysteine zwitterion + 5-methyltetrahydrofolate(2-) | intracellular | 2.1.1.13, 2.1.1.14 | METIG_RS00895 or MetaCyc_GIW6_684_MONOMER | -
5-methyltetrahydrofolate:ferredoxin oxidoreductase | 2 H(+) + 2 reduced ferredoxin + (6R)-5,10-methylenetetrahydrofolate <-> 2 oxidized ferredoxin + 5-methyltetrahydrofolate(2-) | intracellular | 1.5.7.1 | - | -
5,10-Methylenetetrahydrofolate:D-alanine 2-hydroxymethyltransferase | D-alanine zwitterion + (6R)-5,10-methylenetetrahydrofolate + H2O <-> 2-methylserine zwitterion + (6S)-5,6,7,8-tetrahydrofolate | intracellular | 2.1.2.7 | glyA | -
S-aminomethyldihydrolipoylprotein:(6S)-tetrahydrofolate aminomethyltransferase (ammonia-forming) | NH4(+) + dihydrolipoylprotein + (6R)-5,10-methylenetetrahydrofolate <-> (6S)-5,6,7,8-tetrahydrofolate + S(8)-aminomethyldihydrolipoylprotein | intracellular | 2.1.2.10 | glyA | -
Formate:tetrahydrofolate ligase (ADP-forming) | ATP + formate + (6S)-5,6,7,8-tetrahydrofolate <-> 10-formyltetrahydrofolate(2-) + ADP + phosphate | intracellular | 3.5.4.9, 6.3.4.3 | purT | -
5,10-Methenyltetrahydrofolate 5-hydrolase (decyclizing) | H2O + (6R)-5,10-methenyltetrahydrofolate <-> H(+) + 10-formyltetrahydrofolate(2-) | intracellular | 3.5.4.9, 6.3.4.3 | - | -
5,10-methylenetetrahydrofolate:NADP+ oxidoreductase | (6R)-5,10-methylenetetrahydrofolate + NADP(+) <-> (6R)-5,10-methenyltetrahydrofolate + NADPH | intracellular | 1.5.1.5 | - | -

Subsystem: One carbon pool by folate